new_model_v3 (LewisLabUCSD/celegans_reconciliation): fatty acid biosynthesis
Organism: an organism or community that the file does not name
65 reactions and 9 genes.

reaction | equation | compartment | EC | gene rule | PMID
Stearoyl-CoA 9-desaturase | 2 H+ + O2 + Stearoyl-CoA (n-C18:0CoA) + 2 ferrocytochrome b5 -> 2 H2O + Octadecenoyl-CoA (n-C18:1CoA) + 2 ferricytochrome b5 | mitochondrion | 1.14.19.1 | (W02A2.1) or (W06D12.3) | 10872837, 11035803, 12502713
3-oxo-stearoyl-[acyl-carrier protein] synthase | H+ + Palmitoyl-CoA (n-C16:0CoA) + Malonyl-CoA -> CO2 + CoA + 3-oxo-stearoyl-CoA | cytosol | 2.3.1.- | - | -
3-oxo-stearoyl-CoA-reductase | H+ + NADPH + 3-oxo-stearoyl-CoA -> NADP+ + (S)-3-Hydroxyoctadecanoyl-CoA | cytosol | 1.1.1.- | - | -
Stearoyl-CoA 9-desaturase | 2 H+ + O2 + Stearoyl-CoA (n-C18:0CoA) + 2 ferrocytochrome b5 -> 2 H2O + Octadecenoyl-CoA (n-C18:1CoA) + 2 ferricytochrome b5 | cytosol | 1.14.19.1 | (F10D2.9) or (VZK822L.1) or (T13F2.1) or (W08D2.4) or (W02A2.1) or (W06D12.3) | 10872837, 11035803, 12502713
RXN_9666_c | H2O + Octadecenoyl-CoA (n-C18:1CoA) <-> H+ + CoA + oleate | cytosol | 3.1.2.2 | (W03D8.8) or (K05B2.4) | -
acetoacetyl-[acyl-carrier protein] reductase | H+ + NADPH + acetoacetyl-[acp] -> NADP+ + (R)-3-hydroxybutanoyl-[acp] | cytosol | 1.1.1.100 | F32H2.5 | -
Crotonoyl-[acyl-carrier protein] hydratase | (R)-3-hydroxybutanoyl-[acp] -> H2O + crotonyl-[acp] | cytosol | 4.2.1.58 | F32H2.5 | -
Crotonyl-[acyl-carrier protein] reductase (NADP) | NADP+ + crotonyl-[acp] -> H+ + NADPH + butyryl-[acp] | cytosol | 1.3.1.39 | F32H2.5 | -
3-oxo-hexanoyl-[acyl-carrier protein] synthase | Malonyl-CoA + butyryl-[acp] -> CO2 + CoA + 3-oxo-hexanoyl-[acp] | cytosol | 2.3.1.41 | F32H2.5 | -
3-hydroxyhexanoyl-[acyl-carrier protein] reductase | H+ + NADPH + 3-oxo-hexanoyl-[acp] -> NADP+ + (R)-3-hydroxyhexanoyl-[acp] | cytosol | 1.1.1.100 | F32H2.5 | -
3-hydroxyhexanoyl-[acyl-carrier protein] dehydratase | (R)-3-hydroxyhexanoyl-[acp] -> H2O + trans hex-2-enoyl-[acp] | cytosol | 4.2.1.59 | F32H2.5 | -
trans hex-2-enoyl-[acp] reductase (NADPH, B-specific) | H+ + NADPH + trans hex-2-enoyl-[acp] -> NADP+ + hexanoyl-[acp] | cytosol | 1.3.1.39 | F32H2.5 | -
3-oxo-octanoyl-[acyl-carrier protein] synthase | Malonyl-CoA + hexanoyl-[acp] -> CO2 + CoA + 3-oxo-octanoyl-[acp] | cytosol | 2.3.1.41 | F32H2.5 | -
3-oxo-octanoyl-[acyl-carrier protein] reductase | H+ + NADPH + 3-oxo-octanoyl-[acp] -> NADP+ + (R)-3-hydroxyoctanoyl-[acp] | cytosol | 1.1.1.100 | F32H2.5 | -
3-hydroxyoctanoyl-[acyl-carrier protein] dehydratase | (R)-3-hydroxyoctanoyl-[acp] -> H2O + trans oct-2-enoyl-[acp] | cytosol | 4.2.1.59 | F32H2.5 | -
trans oct-2-enoyl-[acyl-carrier protein] reductase (NADPH, B-specific) | H+ + NADPH + trans oct-2-enoyl-[acp] -> NADP+ + octanoyl-[acp] | cytosol | 1.3.1.39 | F32H2.5 | -
3-oxo-decanoyl-[acyl-carrier protein] synthase | Malonyl-CoA + octanoyl-[acp] -> CO2 + CoA + 3-oxo-decanoyl-[acp] | cytosol | 2.3.1.41 | F32H2.5 | -
3-oxo-decanoyl-[acyl-carrier protein] reductase | H+ + NADPH + 3-oxo-decanoyl-[acp] -> NADP+ + (R)-3-hydroxydecanoyl-[acp] | cytosol | 1.1.1.100 | F32H2.5 | -
RXN_9655_c | (R)-3-hydroxydecanoyl-[acp] -> H2O + trans-Delta(2)-decenoyl-[acp] | cytosol | 4.2.1.59 | F32H2.5 | -
trans-Δ2-decenoyl-[acp]reductase (NADPH,                        B-specific) | H+ + NADPH + trans-Delta(2)-decenoyl-[acp] -> NADP+ + decanoyl-[acp] | cytosol | 1.3.1.39 | F32H2.5 | -
fatty acyl-ACP thioesterase | H+ + AMP + Diphosphate + decanoyl-[acp] -> ATP + caprate + holo-[acp] | cytosol | 6.2.1.20 | - | -
3-oxo-dodecanoyl-[acyl-carrier protein] synthase | Malonyl-CoA + decanoyl-[acp] -> CO2 + CoA + 3-oxo-dodecanoyl-[acp] | cytosol | 2.3.1.41 | F32H2.5 | -
3-oxo-dodecanoyl-[acyl-carrier protein] reductase | H+ + NADPH + 3-oxo-dodecanoyl-[acp] -> NADP+ + (R)-3-hydroxydodecanoyl-[acp] | cytosol | 1.1.1.100 | F32H2.5 | -
3-hydroxydodecanoyl-[acyl-carrier protein] dehydratase | (R)-3-hydroxydodecanoyl-[acp] -> H2O + trans dodec-2-enoyl-[acp] | cytosol | 4.2.1.59 | F32H2.5 | -
trans dodec-2-enoyl-[acyl-carrier protein] reductase (NADPH, B-specific) | H+ + NADPH + trans dodec-2-enoyl-[acp] -> NADP+ + dodecanoyl-[acp] | cytosol | 1.3.1.39 | F32H2.5 | -
3-oxo-meristoyl-[acyl-carrier protein] synthase | Malonyl-CoA + dodecanoyl-[acp] -> CO2 + CoA + 3-oxo-myristoyl-[acp] | cytosol | 2.3.1.41 | F32H2.5 | -
3-oxo-meristoyl-[acyl-carrier protein] reductase | H+ + NADPH + 3-oxo-myristoyl-[acp] -> NADP+ + (3R)-3-hydroxymyristoyl-[acp] | cytosol | 1.1.1.100 | F32H2.5 | -
3-hydroxymyristoyl-[acyl-carrier protein] dehydratase | (3R)-3-hydroxymyristoyl-[acp] -> H2O + trans tetradec-2-enoyl-[acp] | cytosol | 4.2.1.59 | F32H2.5 | -
trans tetradec-2-enoyl-[acyl-carrier-protein] reductase (NADPH, B-specific) | H+ + NADPH + trans tetradec-2-enoyl-[acp] -> NADP+ + myristoyl-[acp] | cytosol | 1.3.1.39 | F32H2.5 | -
3-oxo-palmitoyl-[acyl-carrier protein] synthase | Malonyl-CoA + myristoyl-[acp] -> CO2 + CoA + 3-oxo-palmitoyl-[acp] | cytosol | 2.3.1.41 | F32H2.5 | -
3-oxo-palmitoyl-[acyl-carrier protein] reductase | H+ + NADPH + 3-oxo-palmitoyl-[acp] -> NADP+ + (R)-3-hydroxypalmitoyl-[acp] | cytosol | 1.1.1.100 | F32H2.5 | -
3-hydroxypalmitoyl-[acyl-carrier protein] dehydratase | (R)-3-hydroxypalmitoyl-[acp] -> H2O + trans hexadec-2-enoyl-[acp] | cytosol | 4.2.1.61 | F32H2.5 | -
trans hexadecenoyl-[acp] reductase (NADPH, B-specific) | H+ + NADPH + trans hexadec-2-enoyl-[acp] -> NADP+ + palmitoyl-[acp] | cytosol | 1.3.1.39 | F32H2.5 | -
3-oxo-stearoyl-[acyl-carrier protein] synthase | H+ + Malonyl-CoA + palmitoyl-[acp] -> CO2 + CoA + 3-oxo-stearoyl-[acp] | cytosol | 2.3.1.41 | F32H2.5 | -
3-oxo-stearoyl-[acyl-carrier protein] reductase | H+ + NADPH + 3-oxo-stearoyl-[acp] -> NADP+ + (R)-3-hydroxystearoyl-[acp] | cytosol | 1.1.1.100 | F32H2.5 | -
3-hydroxystearoyl-[acyl-carrier protein] dehydratase | (R)-3-hydroxystearoyl-[acp] -> H2O + trans-octadec-2-enoyl-[acp] | cytosol | 4.2.1.59 | F32H2.5 | -
trans-octadec-2-enoyl-[acyl-carrier-protein] reductase | H+ + NADH + trans-octadec-2-enoyl-[acp] -> NAD+ + stearoyl-[acp] | cytosol | 1.3.1.39 | F32H2.5 | -
beta-ketoacyl-ACP synthesis | H+ + Malonyl-CoA + stearoyl-[acp] -> CO2 + CoA + 3-oxo-arachidoyl-[acp] | cytosol | 2.3.1.41 | F32H2.5 | -
beta-ketoacyl-acp reductase | NADPH + 3-oxo-arachidoyl-[acp] -> NADP+ + (R)-3-hydroxyarachidoyl-[acp] | cytosol | 1.1.1.100 | F32H2.5 | -
3-hydroxyarchidoyl-[acp] dehydrase | (R)-3-hydroxyarachidoyl-[acp] -> H+ + H2O + trans-eicos-2-enoyl-[acp] | cytosol | 4.2.1.- | F32H2.5 | -
trans-eicos-2-enoyl-[acyl-carrier protein] reductase (NADPH, B-specific) | H+ + NADH + trans-eicos-2-enoyl-[acp] -> NAD+ + arachidoyl-[acp] | cytosol | 1.3.1.39 | F32H2.5 | -
3-oxo-behenoyl-[acp] synthase | Malonyl-CoA + arachidoyl-[acp] -> CO2 + CoA + 3-oxo-behenoyl-[acp] | cytosol | 2.3.1.- | F32H2.5 | -
3-oxobehenoyl-[acyl-carrier protein] reductase | NADPH + 3-oxo-behenoyl-[acp] -> NADP+ + (R)-3-hydroxybehenoyl-[acp] | cytosol | 1.1.1.100 | F32H2.5 | -
3-hydroxybehenoyl-[acp] dehydrase | (R)-3-hydroxybehenoyl-[acp] -> H+ + H2O + trans-docos-2-enoyl-[acp] | cytosol | 4.2.1.- | F32H2.5 | -
trans-docos-2-enoyl-[acyl-carrier protein] reductase (NADPH, B-specific) | H+ + NADH + trans-docos-2-enoyl-[acp] -> NAD+ + behenoyl-[acp] | cytosol | 1.3.1.39 | F32H2.5 | -
acyl-ACP-hydrolase | H2O + behenoyl-[acp] -> behenate + holo-[acp] | cytosol | 3.1.2.14 | F32H2.5 | -
3-oxo-lignoceroyl-[acyl-carrier protein] synthase | Malonyl-CoA + behenoyl-[acp] -> CO2 + CoA + 3-oxo-lignoceroyl-[acp] | cytosol | 2.3.1.- | F32H2.5 | -
3-oxo-lignoceroyl-[acyl-carrier protein] reductase | NADPH + 3-oxo-lignoceroyl-[acp] -> NADP+ + (R)-3-hydroxylignoceroyl-[acp] | cytosol | 1.1.1.100 | F32H2.5 | -
3-hydroxylignoceroyl-[acyl-carrier protein] dehydratase | (R)-3-hydroxylignoceroyl-[acp] -> H+ + H2O + trans-tetracos-2-enoyl-[acp] | cytosol | 4.2.1.- | F32H2.5 | -
trans-tetracos-2-enoyl-[acyl-carrier protein] reductase (NADPH, B-specific) | H+ + NADH + trans-tetracos-2-enoyl-[acp] -> NAD+ + lignoceroyl-[acp] | cytosol | 1.3.1.39 | F32H2.5 | -
RXN_10059_c | Malonyl-CoA + lignoceroyl-[acp] -> CO2 + CoA + 3-oxo-cerotoyl-[acp] | cytosol | 2.3.1.- | F32H2.5 | -
RXN_10060_c | NADPH + 3-oxo-cerotoyl-[acp] -> NADP+ + (R)-3-hydroxycerotoyl-[acp] | cytosol | 1.1.1.100 | F32H2.5 | -
3-hydroxycerotyl-[acp] dehydrase | (R)-3-hydroxycerotoyl-[acp] -> H+ + H2O + trans-hexacos-2-enoyl-[acp] | cytosol | 4.2.1.- | F32H2.5 | -
trans-hexacos-2-enoyl-[acp] reductase | H+ + NADH + trans-hexacos-2-enoyl-[acp] -> NAD+ + cerotoyl-[acp] | cytosol | 1.3.1.39 | F32H2.5 | -
cerotoyl-[acyl-carrier protein] reductase | CoA + cerotoyl-[acp] -> cerotoyl-CoA + holo-[acp] | cytosol | 2.3.1.- | F32H2.5 | -
acyl-ACP-hydrolase | H2O + cerotoyl-[acp] -> cerotate + holo-[acp] | cytosol | 3.1.2.14 | F32H2.5 | -
acyl-ACP-hydrolase | H2O + lignoceroyl-[acp] -> lignocerate + holo-[acp] | cytosol | 3.1.2.14 | F32H2.5 | -
acyl-ACP-hydrolase | H2O + arachidoyl-[acp] -> arachidate + holo-[acp] | cytosol | 3.1.2.14 | F32H2.5 | -
Fatty acyl ACP hydrolase | H2O + stearoyl-[acp] -> octadecanoate (n-C18:0) + holo-[acp] | cytosol | 3.1.2.14 | F32H2.5 | -
RXN_9549_c | H2O + palmitoyl-[acp] -> Hexadecanoate (n-C16:0) + holo-[acp] | cytosol | 3.1.2.14 | F32H2.5 | -
myristoyl-ACP hydrolase activity | H2O + myristoyl-[acp] -> tetradecanoate (n-C14:0) + holo-[acp] | cytosol | 3.1.2.14 | F32H2.5 | -
Dodecanoyl-[acyl-carrier protein] hydrolase | H2O + dodecanoyl-[acp] -> Dodecanoate (n-C12:0) + holo-[acp] | cytosol | 3.1.2.21 | - | -
Acyl-[acyl-carrier-protein] synthetase  (n-C8:0) | AMP + Diphosphate + octanoyl-[acp] -> ATP + octanoate + holo-[acp] | cytosol | 6.2.1.20 | - | -
RXN909_202_c | H2O + hexanoyl-[acp] -> H+ + Hexanoate + holo-[acp] | cytosol | - | - | -
RXN909_203_c | H2O + butyryl-[acp] -> H+ + butyrate + holo-[acp] | cytosol | - | - | -

Genes: F32H2.5, W02A2.1, W06D12.3, W03D8.8, K05B2.4, F10D2.9, VZK822L.1, T13F2.1, W08D2.4